MegaModel for ASV00175 from 6 GCFs (ModelSEED/ProjectNotebooks): Cell wall biosynthesis
Organism: an organism or community that the file does not name
17 reactions and 4 genes.
The model file names no subsystems; reactions are grouped by the subsystem or pathway that their identifiers have in BiGG, VMH, KEGG or MetaCyc, so a group may be only a fragment of its pathway.

- N-Acetyl-beta-D-mannosaminyl-1,4-N-acetyl-D- glucosaminyldiphosphoundecaprenol + 45 CDPglycerol ⇌ 45 CMP + 45 H+ + Prenol-45n teichoic acid in the cytosol. CDP-glycerol polyglycerophosphate glycerophosphotransferase, no gene assigned.
- Prenol-45n teichoic acid + 45 D-alanine + 45 ATP → Prenol-45n teichoic acid-alanine substituted + 45 AMP + 45 H2O + 45 Diphosphate in the cytosol. D-alanine-polyphosphoribitol ligase, no gene assigned.
- Peptidoglycan polymer (n-1 subunits) + Prenol-45n teichoic acid-alanine substituted ⇌ glycerol teichoic acid (n=45), linked, D-ala substituted + Undecaprenyl phosphate in the cytosol. Teichoic acid D-alanine substituted export, encoded by unknown gene and Kytococcus_sedentarius_262_KSED__.RAST.CDS.910.
- Peptidoglycan polymer (n-1 subunits) + Prenol-45n teichoic acid-glucose substituted ⇌ glycerol teichoic acid (n=45), linked, glucose substituted + Undecaprenyl phosphate in the cytosol. Teichoic acid glucose substituted export, encoded by Kytococcus_sedentarius_262_KSED__.RAST.CDS.910 and unknown gene.
- Peptidoglycan polymer (n-1 subunits) + Prenol-45n teichoic acid ⇌ glycerol teichoic acid (n=45), linked, unsubstituted + Undecaprenyl phosphate in the cytosol. Teichoic acid unsubstituted export, encoded by unknown gene and Kytococcus_sedentarius_262_KSED__.RAST.CDS.910.
- Prenol-45n teichoic acid + 45 UDPglucose ⇌ Prenol-45n teichoic acid-glucose substituted + 45 H+ + 45 UDP in the cytosol. Polyglycerol-phosphate alpha-glucosyltransferase, no gene assigned.
- Peptidoglycan polymer (n-1 subunits) + H+ + Undecaprenyl-diphospho-N-acetylmuramoyl-(N-acetylglucosamine)-L-ala-D-glu-meso-2,6-diaminopimeloyl-D-ala-D-ala → Peptidoglycan polymer (n subunits) + Undecaprenyl diphosphate + CO2 in the cytosol. Peptidoglycan subunit synthesis, encoded by Kytococcus_sedentarius_262_KSED__.RAST.CDS.781 or Kytococcus_sedentarius_262_KSED__.RAST.CDS.207.
- 30 UDP-N-acetyl-D-galactosamine(2-) + H2O + 30 UDPglucose ⇌ minor teichoic acid (acetylgalactosamine glucose phosphate, n=30) + 30 UDP + 30 UMP in the cytosol. Minor teichoic acid synthesis (n=30), no gene assigned.
- Myristoyllipoteichoic acid (n=24), linked, unsubstituted + 24 UDP-N-acetyl-alpha-D-glucosamine(2-) ⇌ Myristoyllipoteichoic acid (n=24), linked, N-acetyl-D-glucosamine + 24 H+ + 24 UDP in the cytosol. myristoyl-lipoteichoic acid synthesis (n=24), linked, N-acetylglucosamine substituted (EC 2.7.8.-), encoded by Kytococcus_sedentarius_262_KSED__.RAST.CDS.1894.
- Palmitoyllipoteichoic acid (n=24), linked, unsubstituted + 24 UDP-N-acetyl-alpha-D-glucosamine(2-) ⇌ Palmitoyllipoteichoic acid (n=24), linked, N-acetyl-D-glucosamine + 24 H+ + 24 UDP in the cytosol. palmitoyl-lipoteichoic acid synthesis (n=24), linked, N-acetylglucosamine substituted (EC 2.7.8.-), encoded by Kytococcus_sedentarius_262_KSED__.RAST.CDS.1894.
- Stearoyllipoteichoic acid (n=24), linked, unsubstituted + 24 UDP-N-acetyl-alpha-D-glucosamine(2-) ⇌ Stearoyllipoteichoic acid (n=24), linked, N-acetyl-D-glucosamine + 24 H+ + 24 UDP in the cytosol. stearoyl-lipoteichoic acid synthesis (n=24), linked, N-acetylglucosamine substituted (EC 2.7.8.-), encoded by Kytococcus_sedentarius_262_KSED__.RAST.CDS.1894.
- Anteisopentadecanoyllipoteichoic acid (n=24), linked, unsubstituted + 24 UDP-N-acetyl-alpha-D-glucosamine(2-) ⇌ Anteisopentadecanoyllipoteichoic acid (n=24), linked, N-acetyl-D-glucosamine + 24 H+ + 24 UDP in the cytosol. anteisopentadecanoyl-lipoteichoic acid synthesis (n=24), linked, N-acetylglucosamine substituted (EC 2.7.8.-), encoded by Kytococcus_sedentarius_262_KSED__.RAST.CDS.1894.
- Anteisoheptadecanoyllipoteichoic acid (n=24), linked, unsubstituted + 24 UDP-N-acetyl-alpha-D-glucosamine(2-) ⇌ Anteisoheptadecanoyllipoteichoic acid (n=24), linked, N-acetyl-D-glucosamine + 24 H+ + 24 UDP in the cytosol. anteisoheptadecanoyl-lipoteichoic acid synthesis (n=24), linked, N-acetylglucosamine substituted (EC 2.7.8.-), encoded by Kytococcus_sedentarius_262_KSED__.RAST.CDS.1894.
- Isotetradecanoyllipoteichoic acid (n=24), linked, unsubstituted + 24 UDP-N-acetyl-alpha-D-glucosamine(2-) ⇌ Isotetradecanoyllipoteichoic acid (n=24), linked, N-acetyl-D-glucosamine + 24 H+ + 24 UDP in the cytosol. isotetradecanoyl-lipoteichoic acid synthesis (n=24), linked, N-acetylglucosamine substituted (EC 2.7.8.-), encoded by Kytococcus_sedentarius_262_KSED__.RAST.CDS.1894.
- Isopentadecanoyllipoteichoic acid (n=24), linked, unsubstituted + 24 UDP-N-acetyl-alpha-D-glucosamine(2-) ⇌ Isopentadecanoyllipoteichoic acid (n=24), linked, N-acetyl-D-glucosamine + 24 H+ + 24 UDP in the cytosol. isopentadecanoyl-lipoteichoic acid synthesis (n=24), linked, N-acetylglucosamine substituted (EC 2.7.8.-), encoded by Kytococcus_sedentarius_262_KSED__.RAST.CDS.1894.
- Isohexadecanoyllipoteichoic acid (n=24), linked, unsubstituted + 24 UDP-N-acetyl-alpha-D-glucosamine(2-) ⇌ Isohexadecanoyllipoteichoic acid (n=24), linked, N-acetyl-D-glucosamine + 24 H+ + 24 UDP in the cytosol. isohexadecanoyl-lipoteichoic acid synthesis (n=24), linked, N-acetylglucosamine substituted (EC 2.7.8.-), encoded by Kytococcus_sedentarius_262_KSED__.RAST.CDS.1894.
- Isoheptadecanoyllipoteichoic acid (n=24), linked, unsubstituted + 24 UDP-N-acetyl-alpha-D-glucosamine(2-) ⇌ Isoheptadecanoyllipoteichoic acid (n=24), linked, N-acetyl-D-glucosamine + 24 H+ + 24 UDP in the cytosol. isoheptadecanoyl-lipoteichoic acid synthesis (n=24), linked, N-acetylglucosamine substituted (EC 2.7.8.-), encoded by Kytococcus_sedentarius_262_KSED__.RAST.CDS.1894.

Genes: Kytococcus_sedentarius_262_KSED__.RAST.CDS.781, Kytococcus_sedentarius_262_KSED__.RAST.CDS.207, Kytococcus_sedentarius_262_KSED__.RAST.CDS.1894, Kytococcus_sedentarius_262_KSED__.RAST.CDS.910